Cardiolipin Biosynthesis CL(20:2(11Z,14Z)/16:0/18:1(9Z)/22:5(4Z,7Z,10Z,13Z,16Z)) (SMP0298719)

Organism: Mus musculus
Category: Metabolite Pathway / Metabolic

Summary
Cardiolipin (CL) is an important component of the inner mitochondrial membrane where it constitutes about 20% of the total lipid composition. It is essential for the optimal function of numerous enzymes that are involved in mitochondrial energy metabolism (Wikipedia). Cardiolipin biosynthesis occurs mainly in the mitochondria, but there also exists an alternative synthesis route for CDP-diacylglycerol that takes place in the endoplasmic reticulum. This second route may supplement this pathway. All membrane-localized enzymes are coloured dark green in the image. First, dihydroxyacetone phosphate (or glycerone phosphate) from glycolysis is used by the cytosolic enzyme glycerol-3-phosphate dehydrogenase [NAD(+)] to synthesize sn-glycerol 3-phosphate. Second, the mitochondrial outer membrane enzyme glycerol-3-phosphate acyltransferase esterifies an acyl-group to the sn-1 position of sn-glycerol 3-phosphate to form 1-acyl-sn-glycerol 3-phosphate (lysophosphatidic acid or LPA). Third, the enzyme 1-acyl-sn-glycerol-3-phosphate acyltransferase converts LPA into phosphatidic acid (PA or 1,2-diacyl-sn-glycerol 3-phosphate) by esterifying an acyl-group to the sn-2 position of the glycerol backbone. PA is then transferred to the inner mitochondrial membrane to continue cardiolipin synthesis. Fourth, magnesium-dependent phosphatidate cytidylyltransferase catalyzes the conversion of PA into CDP-diacylglycerol. Fifth, CDP-diacylglycerol--glycerol-3-phosphate 3-phosphatidyltransferase synthesizes phosphatidylglycerophosphate (PGP). Sixth, phosphatidylglycerophosphatase and protein-tyrosine phosphatase dephosphorylates PGP to form phosphatidylglycerol (PG). Last, cardiolipin synthase catalyzes the synthesis of cardiolipin by transferring a phosphatidyl group from a second CDP-diacylglycerol to PG. It requires a divalent metal cation cofactor.

Reactions among these elements
1. Dihydroxyacetone phosphate + NADH => Glycerol 3-phosphate + NAD; catalyst: Glycerol-3-phosphate dehydrogenase [NAD(+)], cytoplasmic (Gpd1)
2. Eicosadienoyl-CoA + Glycerol 3-phosphate => Coenzyme A + LysoPA(20:2(11Z,14Z)/0:0); catalyst: Glycerol-3-phosphate acyltransferase (Gpam)

Proteins
Glycerol-3-phosphate dehydrogenase [NAD(+)], cytoplasmic (Gpd1, P13707); Glycerol-3-phosphate dehydrogenase [NAD(+)], cytoplasmic (Gpd1, Q5DTS5); 1-Acyl-sn-glycerol-3-phosphate acyltransferase epsilon (Agpat5, Q9D1E8); 1-acyl-sn-glycerol-3-phosphate acyltransferase epsilon (Agpat5, Q8CGN6); Phosphatidate cytidylyltransferase 2 (Cds2, Q99L43); Phosphatidate cytidylyltransferase 2 (Cds2, Q6NSU1); CDP-diacylglycerol--glycerol-3-phosphate 3-phosphatidyltransferase, mitochondrial (Pgs1, Q8BHF7); CDP-diacylglycerol--glycerol-3-phosphate 3-phosphatidyltransferase, mitochondrial (Pgs1, Q8R4R7); Phosphatidylglycerophosphatase and protein-tyrosine phosphatase 1 (Ptpmt1, Q66GT5); Phosphatidylglycerophosphatase and protein-tyrosine phosphatase 1 (Ptpmt1, Q9D622); Glycerol-3-phosphate acyltransferase; Cardiolipin synthase

Genes in the diagram
Gpam, Crls1

Metabolites
CDP-DG(18:1(9Z)/22:5(4Z,7Z,10Z,13Z,16Z)); Coenzyme A; Cytidine monophosphate; Cytidine triphosphate; Dihydroxyacetone phosphate; Eicosadienoyl-CoA; Glycerol 3-phosphate; Hydrogen Ion; LysoPA(20:2(11Z,14Z)/0:0); NAD; NADH; PA(20:2(11Z,14Z)/16:0); PG(16:0/16:0); Phosphate; Pyrophosphate; Water

References
PMID 3027100, PMID 3755721, PMID 3015943, PMID 1721057, PMID 16682971, PMID 16141072